One subsystem of 585531.7 (emmamglass/ProbioticsAndWomensHealth), a genome-scale metabolic model of Aeromicrobium marinum DSM 15272: 6 reactions and 16 genes.
The model file names no subsystems; reactions are grouped by the subsystem or pathway that their identifiers have in BiGG, VMH, KEGG or MetaCyc, so a group may be only a fragment of its pathway.
The model names genes by KEGG entries, such as aeb:C6I20_09285. These are probably homologs, not this organism's own genes.

- Cholesterol + O2 -> Cholestenone + H2O2 in the cytosol. Cholesterol:oxygen oxidoreductase (EC 1.1.3.6), encoded by aeb:C6I20_09285 or psim:KR76_01200 or aer:AERYTH_02485 or aja:AJAP_12575.
- 1,4-Androstadiene-3,17-dione + NADH + O2 + H+ -> 9alpha-Hydroxyandrosta-1,4-diene-3,17-dione + H2O + NAD in the cytosol. Androsta-1,4-Diene-3,17-Dione,Nadh:Oxygen Oxidoreductase (9Alpha-Hydroxylating) (EC 1.14.13.142), encoded by mkr:MKOR_35310 or mnv:MNVI_11900 or aeb:C6I20_03510 or fre:Franean1_2973 or aeb:C6I20_03500.
- 3-HSA + O2 + FMNH2 -> 3,4-Dihydroxy-9,10-secoandrosta-1,3,5(10)-triene-9,17-dione + H2O + FMN in the cytosol. 3-Hydroxy-9,10-Secoandrosta-1,3,5(10)-Triene-9,17-Dione,Fmnh2:Oxygen Oxidoreductase (EC 1.14.14.12), encoded by aeb:C6I20_03275 or aeb:C6I20_03260 or hne:HNE_1255 or ams:AMIS_80330.
- 3,4-Dihydroxy-9,10-secoandrosta-1,3,5(10)-triene-9,17-dione + O2 -> 3-Hydroxy-5,9,17-trioxo-4,5:9,10-disecoandrosta-1(10),2-dien-4-oate + H+ in the cytosol. 3,4-Dihydroxy-9,10-Secoandrosta-1,3,5(10)-Triene-9,17-Dione:Oxygen 4,5-Oxidoreductase (Decyclizing) (EC 1.13.11.25), encoded by aeb:C6I20_03270.
- H2O + 3-Hydroxy-5,9,17-trioxo-4,5:9,10-disecoandrosta-1(10),2-dien-4-oate -> 3-[(3aS,4S,7aS)-7a-methyl-1,5-dioxo-octahydro-1H-inden-4-yl]propanoate + (2Z,4Z)-2-hydroxyhexa-2,4-dienoate + H+ in the cytosol. 4,5:9,10-Diseco-3-Hydroxy-5,9,17-Trioxoandrosta-1(10),2-Diene-4-Oate Hydrolase ( (2Z,4Z)-2-Hydroxyhexa-2,4-Dienoate-Forming) (EC 3.7.1.17), encoded by aeb:C6I20_03265.
- 5-Androstene-3,17-dione <-> Androstenedione in the cytosol. 5-androstene-3,17-dione delta5-delta4-isomerase (EC 5.3.3.1), encoded by psim:KR76_24125.

Subsystem: Steroid degradation